Pentose phosphate pathway in Segatella copri DSM 18205
Subsystem of . (ModelSEED/MicrobiomeNotebooks), a genome-scale metabolic model of Segatella copri DSM 18205. It holds 11 reactions and 9 genes.
The model file names no subsystems; reactions are grouped by the subsystem or pathway that their identifiers have in BiGG, VMH, KEGG or MetaCyc, so a group may be only a fragment of its pathway.

reaction | equation | compartment | EC | gene rule | PMID
rxn00772_c0: ATP:D-ribose 5-phosphotransferase | ATP + D-Ribose -> ADP + H+ + ribose-5-phosphate | cytosol | 2.7.1.15 | IHFGKI_11380 | -
rxn00777_c0: D-ribose-5-phosphate aldose-ketose-isomerase | ribose-5-phosphate <-> D-Ribulose5-phosphate | cytosol | 5.3.1.6 | IHFGKI_03610 | -
rxn01116_c0: D-Ribulose-5-phosphate 3-epimerase | D-Ribulose5-phosphate <-> D-Xylulose5-phosphate | cytosol | 5.1.3.1 | IHFGKI_01900 | -
rxn01200_c0: Sedoheptulose-7-phosphate:D-glyceraldehyde-3-phosphate glycolaldehyde transferase | Glyceraldehyde3-phosphate + Sedoheptulose7-phosphate <-> ribose-5-phosphate + D-Xylulose5-phosphate | cytosol | 2.2.1.1 | IHFGKI_03615 | -
rxn00770_c0: ATP:D-ribose-5-phosphate diphosphotransferase | ATP + ribose-5-phosphate <-> AMP + H+ + PRPP | cytosol | 2.7.6.1 | IHFGKI_06375 | -
rxn01123_c0: ATP:2-dehydro-3-deoxy-D-gluconate 6-phosphotransferase | ATP + 2-keto-3-deoxygluconate -> ADP + H+ + 2-Keto-3-deoxy-6-phosphogluconate | cytosol | 2.7.1.178, 2.7.1.45 | IHFGKI_04515 or IHFGKI_13640 | -
rxn03884_c0: 2-dehydro-3-deoxy-D-gluconate-6-phosphate D-glyceraldehyde-3-phosphate-lyase | 2-Keto-3-deoxy-6-phosphogluconate -> Pyruvate + Glyceraldehyde3-phosphate | cytosol | 4.1.2.-, 4.1.2.14 | IHFGKI_04510 | -
rxn15750_c0: 2-dehydro-3-deoxy-D-gluconate D-glyceraldehyde-lyase (pyruvate-forming) | 2-keto-3-deoxygluconate <-> Pyruvate + D-Glyceraldehyde | cytosol | 4.1.2.-, 4.1.2.51 | IHFGKI_04510 | -
rxn00784_c0: 2-deoxy-D-ribose-5-phosphate acetaldehyde-lyase (D-glyceraldehyde-3-phosphate-forming) | deoxyribose-5-phosphate <-> Acetaldehyde + Glyceraldehyde3-phosphate | cytosol | 4.1.2.4 | IHFGKI_12410 | -
rxn01987_c0: Deoxyribokinase | ADP + H+ + deoxyribose-5-phosphate <-> ATP + Thyminose | cytosol | 2.7.1.15 | IHFGKI_11380 | -
rxn01333_c0: sedoheptulose-7-phosphate:D-glyceraldehyde-3-phosphate glyceronetransferase | D-fructose-6-phosphate + D-Erythrose4-phosphate -> Glyceraldehyde3-phosphate + Sedoheptulose7-phosphate | cytosol | 2.2.1.2 | - | -